AGORA2 Streptococcus agalactiae FSL F2 338: Geraniol degradation
Organism: Streptococcus agalactiae FSL F2 338
3 reactions and 5 genes.

1. geranial:NAD+ oxidoreductase
   H2O + NAD+ + trans-Citral <-> Geranic acid + 2 H+ + NADH  (cytosol)
   Genes: SAG0045_RS0100425 or WP_000542443.1

2. 3-hydroxy-5-methylhex-4-enoyl-CoA:NAD+ oxidoreductase
   3-Hydroxy-5-methylhex-4-enoyl-CoA + NAD+ <-> 5-Methyl-3-oxo-4-hexenoyl-CoA + H+ + NADH  (cytosol)
   Genes: SAG0045_RS0100765

3. 3-hydroxy-3-(4-methylpent-3-en-1-yl)glutaryl-CoA acetate-lyase
   3-Hydroxy-3-(4-methylpent-3-en-1-yl)glutaryl-CoA <-> 7-Methyl-3-oxo-6-octenoyl-CoA + Acetate  (cytosol)
   Genes: SAG0045_RS0106145 or WP_000654092.1